Sulfur metabolism in Bacillus toyonensis HuB4 10
Subsystem of AGORA2 Bacillus toyonensis HuB4 10, a genome-scale metabolic model of Bacillus toyonensis HuB4 10, version 2.01. It holds 6 reactions and 9 genes.

- Menaquinol 8 + Phosphoadenosine phosphosulfate → 2 H+ + Menaquinone 8 + adenosine 3,5-bismonophosphate(4-) + Sulfite in the cytosol. Adenosine phosphosulfate reductase (Menaquinol) (EC 1.8.4.8), encoded by 1053210.3.675_12.peg.
- 3 Oxidized ferredoxin + 3 H2O + Hydrogen sulfide ⇌ 3 Reduced ferredoxin + 2 H+ + Sulfite in the cytosol. Sulfite reductase (ferredoxin) (EC 1.8.7.1), encoded by Bacillus_toyonensis_HuB4_10__.RAST.CDS.684.
- 5 H+ + 3 NADPH + Sulfite → 3 H2O + Hydrogen sulfide + 3 NADP+ in the cytosol. sulfite reductase (NADPH2) (EC 1.8.1.2), encoded by 1053210.3.3983_15.peg.
- Reduced FMN + O2 + Taurine → Aminoacetaldehyde + FMN + H2O + H+ + Sulfite in the cytosol. FMN-dependent monooxygenase taurine, encoded by Bacillus_toyonensis_HuB4_10__.RAST.CDS.2167.
- H2O + Phosphoadenosine phosphosulfate + Reduced thioredoxin → AMP + 2 H+ + phosphate + Sulfite + Oxidized thioredoxin in the cytosol. AMP,sulfite:thioredoxin-disulfide oxidoreductase(adenosine-5-phosphosulfate-forming) (EC 1.8.4.10), encoded by Bacillus_toyonensis_HuB4_10__.RAST.CDS.681 and Bacillus_toyonensis_HuB4_10__.RAST.CDS.681.
- H+ + NADPH + Oxidized thioredoxin ⇌ NADP+ + Reduced thioredoxin in the cytosol. Thioredoxin reductase (EC 1.8.1.9), encoded by Bacillus_toyonensis_HuB4_10__.RAST.CDS.4398 or Bacillus_toyonensis_HuB4_10__.RAST.CDS.755 or Bacillus_toyonensis_HuB4_10__.RAST.CDS.4197 or Bacillus_toyonensis_HuB4_10__.RAST.CDS.5124.